glycogen biosynthesis III (from alpha-maltose 1-phosphate) in an organism or community that the file does not name
Subsystem of filtered-Reactions.tbl (DriesClose/Validation-PaRMMoSaHN), a genome-scale metabolic model of an organism or community that the file does not name. It holds 5 reactions and 2 genes.

1. alpha-D-Glucose 1-phosphate 1,6-phosphomutase (rxn00704_c0), EC 5.4.2.2, 2.7.5.1
   Glucose-1-phosphate <-> D-glucose-6-phosphate  (cytosol)
   Genes: BCPNCO_11940
   KEGG R08639; MetaNetX MNXR102548

2. D-Ribose 1,5-phosphomutase (rxn00778_c0), EC 5.4.2.7, 2.7.5.6
   Ribose 1-phosphate <-> ribose-5-phosphate  (cytosol)
   Genes: BCPNCO_10615 or BCPNCO_11940
   MetaNetX MNXR106810

3. alpha-D-Hexose 1-phosphate 1,6-phosphomutase (rxn02379_c0), EC 5.4.2.2, 2.7.5.1
   alpha-D-Hexose 1-phosphate <-> alpha-D-Hexose 6-phosphate  (cytosol)
   Genes: BCPNCO_11940
   KEGG R03319; MetaNetX MNXR108091

4. alpha-D-glucose 1,6-phosphomutase (rxn12204_c0), EC 5.4.2.2, 2.7.5.1
   Glucose-1-phosphate <-> beta-D-Glucose 6-phosphate  (cytosol)
   Genes: BCPNCO_11940

5. D-Ribose 1,5-phosphomutase (rxn15115_c0), EC 5.4.2.7, 2.7.5.6
   Ribose 1-phosphate <-> alpha-D-Ribose 5-phosphate  (cytosol)
   Genes: BCPNCO_10615 or BCPNCO_11940